One subsystem of Path2Models BMID000000140599, a genome-scale metabolic model of Deinococcus geothermalis (strain DSM 11300): 10 reactions and 11 genes.
The model assigns no subsystems; reactions are grouped by the KEGG pathway of their KEGG reaction, so a group may be only a fragment of its pathway. Arrows are two-way because the pipeline did not curate directions.

1. Hydrogen selenide:NADP+ oxidoreductase, EC 1.8.1.2, 1.8.1.9
   2 H(+) + 3 H2O + 3 NADP(+) + hydrogen selenide <=> 5 H(+) + selenous acid + 3 NADPH  (intracellular)
   Genes: Dgeo_1013 or Dgeo_1576 or Dgeo_2331 or Dgeo_2772

2. R09367
   H(+) + selenous acid + 4 glutathione <=> glutathione disulfide(2-) + 3 H2O + selenodiglutathione(2-)  (intracellular)

3. Selenomethionine methanethiol-lyase (deaminating), EC 4.4.1.1, 4.4.1.11
   NH4(+) + 2-oxobutanoate + methylselenol <=> L-selenomethionine + H2O  (intracellular)
   Genes: Dgeo_0011

4. Selenomethionine:tRNAMet ligase (AMP-forming), EC 6.1.1.10
   diphosphate(3-) + AMP + Sem-tRNA(Met) <=> L-selenomethionine + ATP + tRNA(Met)  (intracellular)
   Genes: Dgeo_0724

5. 5-methyltetrahydropteroyltri-L-glutamate:L-selenohomocysteine Se-methyltransferase, EC 2.1.1.13, 2.1.1.14
   5 H(+) + L-selenomethionine + tetrahydropteroyltri-L-glutamate(4-) <=> 5 H(+) + selenohomocysteine + 5-methyltetrahydropteroyltri-L-glutamate(4-)  (intracellular)
   Genes: Dgeo_1336

6. Selenocystathionine L-homocysteine-lyase (deaminating), EC 4.4.1.8
   2 H(+) + NH4(+) + pyruvate + selenohomocysteine <=> 2 H(+) + L-selenocystathionine + H2O  (intracellular)
   Genes: Dgeo_0781

7. O-phosphorylhomoserine:selenocysteine Se-(3-amino-3-carboxypropyl)transferase, EC 2.5.1.-, 2.5.1.48
   H(+) + O-phosphonato-L-homoserine(2-) + L-selenocysteine zwitterion <=> H(+) + L-selenocystathionine + phosphate  (intracellular)
   Genes: Dgeo_1004

8. O4-succinyl-L-homoserine:L-selenocysteine Se-(3-amino-3-carboxypropyl)transferase, EC 2.5.1.48
   H(+) + L-selenocystathionine + succinate(2-) <=> L-selenocysteine zwitterion + O-succinyl-L-homoserinate(1-)  (intracellular)
   Genes: Dgeo_1004

9. ATP:selenate adenylyltransferase, EC 2.7.7.4
   2 H(+) + selenic acid + ATP <=> 2 H(+) + diphosphate(3-) + adenosine 5'-phosphoselenate  (intracellular)
   Genes: Dgeo_1410 or MetaCyc_GHMU_1434_MONOMER

10. methaneselenol:NADP+ oxidoreductase, EC 1.8.1.9
   2 H2O + 2 NADP(+) + methylselenol <=> 2 H(+) + Methylselenic acid + 2 NADPH  (intracellular)
   Genes: Dgeo_1013 or Dgeo_1576 or Dgeo_2331 or Dgeo_2772

Genes: Dgeo_1013, Dgeo_1576, Dgeo_2331, Dgeo_2772, Dgeo_0011, Dgeo_0724, Dgeo_1004, Dgeo_1410, MetaCyc_GHMU_1434_MONOMER, Dgeo_0781, Dgeo_1336

Subsystem: Selenocompound metabolism